AGORA2 Sarcina nov ERR1022421: Glyoxylate and dicarboxylate metabolism
Organism: Sarcina nov ERR1022421
8 reactions and 9 genes.

- Formate + NAD+ → CO2 + NADH in the cytosol. Formate Dehydrogenase (EC 1.2.1.2), encoded by ERR1022421.contigs.RAST.CDS.3862. Rhea 15988; KEGG R00519; MetaNetX MNXR99475.
- 2-phosphonatoglycolate(3-) + H2O → glycolate + phosphate in the cytosol. Phosphoglycolate Phosphatase (EC 3.1.3.18), encoded by ERR1022421.contigs.RAST.CDS.2898. MetaNetX MNXR4193.
- glycolate + O2 → glyoxylate + Hydrogen peroxide in the cytosol. Glycolate oxidase (EC 1.1.3.15), encoded by (ERR1022421.contigs.RAST.CDS.3190 or ERR1022421.contigs.RAST.CDS.4362) and unknown gene. Rhea 25314; KEGG R00475; MetaNetX MNXR100338.
- glyoxylate + H2O + NAD+ → 2 H+ + NADH + oxalate(2-) in the cytosol. Glyoxylate Oxidase, encoded by ERR1022421.contigs.RAST.CDS.3518. MetaNetX MNXR100304.
- glycolate + Ubiquinone-8 → glyoxylate + Ubiquinol-8 in the cytosol. Glycolate oxidase (EC 1.1.3.15), encoded by unknown gene and (ERR1022421.contigs.RAST.CDS.4362 or ERR1022421.contigs.RAST.CDS.3190) and unknown gene. MetaNetX MNXR55600.
- glycolate + Menaquinone 8 → glyoxylate + Menaquinol 8 in the cytosol. Glycolate oxidase (EC 1.1.3.15), encoded by unknown genes and (ERR1022421.contigs.RAST.CDS.4362 or ERR1022421.contigs.RAST.CDS.3190). MetaNetX MNXR69173.
- 2-Demethylmenaquinone 8 + glycolate → 2-Demethylmenaquinol 8 + glyoxylate in the cytosol. Glycolate oxidase (EC 1.1.3.15), encoded by unknown gene and (ERR1022421.contigs.RAST.CDS.4362 or ERR1022421.contigs.RAST.CDS.3190) and unknown gene. MetaNetX MNXR69174.
- L-tartrate → H2O + Oxaloacetate in the cytosol. L(+)-tartrate dehydratase (EC 4.2.1.32), encoded by (ERR1022421.contigs.RAST.CDS.3445 or ERR1022421.contigs.RAST.CDS.2127) or (ERR1022421.contigs.RAST.CDS.3444 or ERR1022421.contigs.RAST.CDS.2128). MetaNetX MNXR8544.